One subsystem of AGORA2 Salmonella enterica subsp enterica serovar Kentucky str CDC 191, a genome-scale metabolic model of Salmonella enterica subsp enterica serovar Kentucky str CDC 191, version 2.01: 195 reactions and 70 genes (part 1 of 2).

1. 2-Acyl-1-(1-alkenyl)-sn-glycero-3-phosphate hydrolase
   2-Acyl-1-(1-Alkenyl)-Sn-Glycero-3-Phosphate + Water <-> 1-Alkenyl-2-acylglycerol + 2 proton + hydrogenphosphate  (cytosol)
   Genes: WP_000830109.1

2. CDPcholine:1-alkenyl-2-acylglycerol cholinephosphotransferase
   1-Alkenyl-2-acylglycerol + CDPcholine <-> Choline plasmalogen + CMP + proton  (cytosol)
   Genes: WP_000039997.1

3. 1-Alkyl-2-acylglycerol: choline phosphotransferase
   1-alkyl 2-acylglycerol + CDPcholine <-> 1-alkyl 2-acylglycerol 3-phosphocholine + CMP + Water + proton  (cytosol)
   Genes: WP_000052221.1

4. Acetyl-CoA:1-alkyl-sn-glycero-3-phosphate 2-O-acetyltransferase
   1-alkyl-sn-glycerol 3-phosphate(1-) + Acetyl-CoA + proton <-> 2-Acetyl-1-alkyl-sn-glycero-3-phosphate + Coenzyme A  (cytosol)
   Genes: WP_001263891.1 or SEKB_RS16845

5. 14-methyl-hexa-decanoyl-ACP[acyl-carrier-protein] transferase, EC 2.3.1.180
   14-methyl-hexa-decanoyl-ACP + Coenzyme A <-> acyl carrier protein + fa12coa,Anteiso-C17:0 CoA Anteisoheptadecanoyl-CoA  (cytosol)
   Genes: WP_001529843.1 or SEKB_RS22185

6. 2-methylbutanoyl-CoA[acyl-carrier-protein] transferase, EC 2.3.1.180
   2-methylbutanoyl-CoA(4-) + acyl carrier protein <-> 2-methylbutanoyl-ACP,2-methylbutyryl-ACP + Coenzyme A  (cytosol)
   Genes: WP_001529843.1 or SEKB_RS22185

7. 12-methyl-tetra-decanoyl-ACP[acyl-carrier-protein] transferase, EC 2.3.1.180
   12-methyl-tetra-decanoyl-ACP + Coenzyme A <-> acyl carrier protein + fa4coa,Anteiso-C15:0 CoA Anteisopentadecanoyl-CoA  (cytosol)
   Genes: SEKB_RS22185 or WP_001529843.1

8. 2-methylpropionyl-CoA[acyl-carrier-protein] transferase, EC 2.3.1.180
   acyl carrier protein + isobutyryl-CoA(4-) <-> 2-methylpropionyl-ACP,isobutyryl-ACP + Coenzyme A  (cytosol)
   Genes: WP_001529843.1 or SEKB_RS22185

9. 14-methyl-pentadecanoyl-ACP[acyl-carrier-protein] transferase, EC 2.3.1.180
   14-methyl-pentadecanoyl-ACP + Coenzyme A <-> acyl carrier protein + fa6coa,Iso-C16:0 CoA Isohexadecanoyl-CoA  (cytosol)
   Genes: WP_001529843.1 or SEKB_RS22185

10. 15-methyl-hexa-decanoyl-ACP[acyl-carrier-protein] transferase, EC 2.3.1.180
   15-methyl-hexa-decanoyl-ACP + Coenzyme A <-> acyl carrier protein + fa11coa, Iso-C17:0 CoA Isoheptadecanoyl-CoA  (cytosol)
   Genes: SEKB_RS22185 or WP_001529843.1

11. 13-methyl-tetra-decanoyl-ACP[acyl-carrier-protein] transferase, EC 2.3.1.180
   13-methyl-tetra-decanoyl-ACP + Coenzyme A <-> acyl carrier protein + fa3coa,Iso-C15:0 CoA Isopentadecanoyl-CoA  (cytosol)
   Genes: SEKB_RS22185 or WP_001529843.1

12. 12-methyl-tridecanoyl-ACP[acyl-carrier-protein] transferase, EC 2.3.1.180
   12-methyl-tridecanoyl-ACP + Coenzyme A <-> acyl carrier protein + fa1coa,Iso-C14:0 CoA Isotetradecanoyl-CoA  (cytosol)
   Genes: SEKB_RS22185 or WP_001529843.1

13. 3-methylbutanoyl-CoA[acyl-carrier-protein] transferase, EC 2.3.1.180
   acyl carrier protein + Isovaleryl-CoA <-> 3-methylbutanoyl-ACP,isovaleryl-ACP + Coenzyme A  (cytosol)
   Genes: WP_001529843.1 or SEKB_RS22185

14. hexadecanoyl-ACP[acyl-carrier-protein] transferase, EC 2.3.1.180
   Coenzyme A + Palmitoyl-ACP (n-C16:0ACP) <-> acyl carrier protein + Palmitoyl-CoA (n-C16:0CoA)  (cytosol)
   Genes: WP_001529843.1 or SEKB_RS22185

15. stearyl-ACP[acyl-carrier-protein] transferase, EC 2.3.1.180
   Coenzyme A + Octadecanoyl-ACP (n-C18:0ACP) <-> acyl carrier protein + Stearoyl-CoA (n-C18:0CoA)  (cytosol)
   Genes: WP_001529843.1 or SEKB_RS22185

16. tetradecanoyl-ACP[acyl-carrier-protein] transferase, EC 2.3.1.180
   Coenzyme A + Myristoyl-ACP (n-C14:0ACP) <-> acyl carrier protein + Tetradecanoyl-CoA (n-C14:0CoA)  (cytosol)
   Genes: SEKB_RS22185 or WP_001529843.1

17. myristoyl-1-acylglycerol-3-phosphate O-acyltransferase, EC 2.3.1.51
   1-tetradecanoyl-sn-glycerol 3-phosphate + Tetradecanoyl-CoA (n-C14:0CoA) -> Coenzyme A + 1,2-ditetradecanoyl-sn-glycerol 3-phosphate  (cytosol)
   Genes: WP_000965730.1 or SEKB_RS10545

18. CDP-diacylglycerol synthetase (n-C14:0), EC 2.7.7.41
   CTP + proton + 1,2-ditetradecanoyl-sn-glycerol 3-phosphate -> CDP-1,2-ditetradecanoylglycerol + Diphosphate  (cytosol)
   Genes: WP_000922422.1 or SEKB_RS05235

19. CDP-Diacylglycerol pyrophostatase (n-C14:0), EC 3.6.1.26
   CDP-1,2-ditetradecanoylglycerol + Water -> CMP + 2 proton + 1,2-ditetradecanoyl-sn-glycerol 3-phosphate  (cytosol)
   Genes: WP_022630090.1 or SEKB_RS15935

20. Phosphatidylserine syntase (n-C14:0), EC 2.7.8.8
   CDP-1,2-ditetradecanoylglycerol + L-serine -> CMP + proton + phosphatidylserine (ditetradecanoyl, n-C14:0)  (cytosol)
   Genes: SEKB_RS12375

21. Phosphatidylserine decarboxylase (n-C14:0), EC 4.1.1.65
   proton + phosphatidylserine (ditetradecanoyl, n-C14:0) -> Carbon dioxide + phosphatidylethanolamine (ditetradecanoyl, n-C14:0)  (cytosol)
   Genes: SEKB_RS08855

22. stearoyl-1-acylglycerol-3-phosphate O-acyltransferase, EC 2.3.1.51
   1-octadecanoyl-sn-glycerol 3-phosphate + Stearoyl-CoA (n-C18:0CoA) -> Coenzyme A + 1,2-dioctadecanoyl-sn-glycerol 3-phosphate  (cytosol)
   Genes: WP_000965730.1 or SEKB_RS10545

23. CDP-diacylglycerol synthetase (n-C18:0), EC 2.7.7.41
   CTP + proton + 1,2-dioctadecanoyl-sn-glycerol 3-phosphate -> CDP-1,2-dioctadecanoylglycerol + Diphosphate  (cytosol)
   Genes: WP_000922422.1 or SEKB_RS05235

24. CDP-Diacylglycerol pyrophostatase (n-C18:0), EC 3.6.1.26
   CDP-1,2-dioctadecanoylglycerol + Water -> CMP + 2 proton + 1,2-dioctadecanoyl-sn-glycerol 3-phosphate  (cytosol)
   Genes: WP_022630090.1 or SEKB_RS15935

25. Phosphatidylglycerol synthase (n-C18:0), EC 2.7.8.5
   CDP-1,2-dioctadecanoylglycerol + Glycerol 3-phosphate -> CMP + proton + Phosphatidylglycerophosphate (dioctadecanoyl, n-C18:0)  (cytosol)

26. phosphatidylglycerol phosphate phosphatase (n-C18:0), EC 3.1.3.27
   Water + Phosphatidylglycerophosphate (dioctadecanoyl, n-C18:0) -> Phosphatidylglycerol (dioctadecanoyl, n-C18:0) + hydrogenphosphate  (cytosol)
   Genes: (WP_000154063.1 or SEKB_RS13315) or (WP_000948651.1 or SEKB_RS03585)

27. stearoyl-cardiolipin synthase, EC 2.7.8.-
   2 Phosphatidylglycerol (dioctadecanoyl, n-C18:0) <-> cardiolipin (tetraoctadecanoyl, n-C18:0) + Glycerol  (cytosol)
   Genes: SEKB_RS05965 or SEKB_RS03730

28. myristoyl-cardiolipin synthase, EC 2.7.8.-
   2 Phosphatidylglycerol (ditetradecanoyl, n-C14:0) <-> cardiolipin (tetratetradecanoyl, n-C14:0) + Glycerol  (cytosol)
   Genes: SEKB_RS05965 or SEKB_RS03730

29. palmitoyl-cardiolipin synthase, EC 2.7.8.-
   2 Phosphatidylglycerol (dihexadecanoyl, n-C16:0) <-> cardiolipin (tetrahexadecanoyl, n-C16:0) + Glycerol  (cytosol)
   Genes: SEKB_RS05965 or SEKB_RS03730

30. anteisopentadecanoyl-cardiolipin synthase, EC 2.7.8.-
   2 Phosphatidylglycerol (12-methyl-tetradecanoyl, anteiso-C15) <-> cardiolipin (12-methyl-tetradecanoyl, anteiso-C15) + Glycerol  (cytosol)
   Genes: SEKB_RS05965 or SEKB_RS03730

31. anteisoheptadecanoyl-cardiolipin synthase, EC 2.7.8.-
   2 Phosphatidylglycerol (14-methyl-hexadecanoyl, anteiso-C17) <-> cardiolipin (14-methyl-hexadecanoyl, anteiso-C17) + Glycerol  (cytosol)
   Genes: SEKB_RS03730 or SEKB_RS05965

32. isotetradecanoyl-cardiolipin synthase, EC 2.7.8.-
   2 Phosphatidylglycerol (12-methyltridecanoyl, iso-C14) <-> cardiolipin (12-methyl-tridecanoyl, iso-C14) + Glycerol  (cytosol)
   Genes: SEKB_RS03730 or SEKB_RS05965

33. isopentadecanoyl-cardiolipin synthase, EC 2.7.8.-
   2 Phosphatidylglycerol (13-methyltetradecanoyl, iso-C15) <-> cardiolipin (13-methyl-tetradecanoyl, iso-C15) + Glycerol  (cytosol)
   Genes: SEKB_RS03730 or SEKB_RS05965

34. isohexadecanoyl-cardiolipin synthase, EC 2.7.8.-
   2 Phosphatidylglycerol (14-methylpentadecanoyl, iso-C16) <-> cardiolipin (14-methyl-pentadecanoyl, iso-C16) + Glycerol  (cytosol)
   Genes: SEKB_RS05965 or SEKB_RS03730

35. isoheptadecanoyl-cardiolipin synthase, EC 2.7.8.-
   2 Phosphatidylglycerol (15-methyl-hexadecanoyl, iso-C17) <-> cardiolipin (15-methyl-hexadecanoyl, iso-C17) + Glycerol  (cytosol)
   Genes: SEKB_RS03730 or SEKB_RS05965

36. Glycerol dehydrogenase, EC 1.1.1.6
   Glycerol + Nicotinamide adenine dinucleotide -> glycerone + proton + Nicotinamide adenine dinucleotide - reduced  (cytosol)
   Genes: (SEKB_RS16155 or WP_000374031.1 or SEKB_RS14525 or WP_000258842.1 or SEKB_RS09850) or (SEKB_RS16155 or SEKB_RS14525 or WP_000374031.1 or WP_000258842.1 or SEKB_RS09850)

37. Glycerol Kinase, EC 2.7.1.30
   ATP + Glycerol -> ADP + Glycerol 3-phosphate + proton  (cytosol)
   Genes: SEKB_RS16040 or WP_000136808.1

38. glycerol-3-phosphate acyltransferase (C12:0), EC 2.3.1.15
   Dodecanoyl-ACP (n-C12:0ACP) + Glycerol 3-phosphate -> 1-acyl-sn-glycerol 3-phosphate(2-) + acyl carrier protein  (cytosol)
   Genes: (WP_001272784.1 or SEKB_RS08205) or (SEKB_RS22195 and SEKB_RS10715)

39. 1-tetradecanoyl-sn-glycerol 3-phosphate O-acyltransferase (n-C12:0), EC 2.3.1.51
   1-acyl-sn-glycerol 3-phosphate(2-) + Dodecanoyl-ACP (n-C12:0ACP) -> acyl carrier protein + 1,2-didodecanoyl-sn-glycerol 3-phosphate  (cytosol)
   Genes: SEKB_RS10545 or WP_000965730.1

40. CDP-diacylglycerol synthetase (n-C12:0), EC 2.7.7.41
   CTP + proton + 1,2-didodecanoyl-sn-glycerol 3-phosphate -> CDP-1,2-didodecanoylglycerol + Diphosphate  (cytosol)
   Genes: SEKB_RS05235 or WP_000922422.1

41. CDP-Diacylglycerol pyrophostatase (n-C12:0), EC 3.6.1.26
   CDP-1,2-didodecanoylglycerol + Water -> CMP + 2 proton + 1,2-didodecanoyl-sn-glycerol 3-phosphate  (cytosol)
   Genes: WP_022630090.1 or SEKB_RS15935

42. Phosphatidylserine syntase (n-C12:0), EC 2.7.8.8
   CDP-1,2-didodecanoylglycerol + L-serine -> CMP + proton + phosphatidylserine (didodecanoyl, n-C12:0)  (cytosol)
   Genes: SEKB_RS12375

43. Phosphatidylserine decarboxylase (n-C12:0), EC 4.1.1.65
   proton + phosphatidylserine (didodecanoyl, n-C12:0) -> Carbon dioxide + phosphatidylethanolamine (didodecanoyl, n-C12:0)  (cytosol)
   Genes: SEKB_RS08855

44. Lysophospholipase L1 (2-acylglycerophosphotidate, n-C12:0), EC 3.1.1.5
   1-acyl-sn-glycerol 3-phosphate(2-) + Water -> laurate + Glycerol 3-phosphate + proton  (cytosol)
   Genes: WP_000487685.1 or SEKB_RS19675

45. glycerol-3-phosphate acyltransferase (C14:0), EC 2.3.1.15
   Glycerol 3-phosphate + Myristoyl-ACP (n-C14:0ACP) -> 1-tetradecanoyl-sn-glycerol 3-phosphate + acyl carrier protein  (cytosol)
   Genes: (SEKB_RS08205 or WP_001272784.1) or (SEKB_RS22195 and SEKB_RS10715)

46. 1-tetradecanoyl-sn-glycerol 3-phosphate O-acyltransferase (n-C14:0), EC 2.3.1.51
   1-tetradecanoyl-sn-glycerol 3-phosphate + Myristoyl-ACP (n-C14:0ACP) -> acyl carrier protein + 1,2-ditetradecanoyl-sn-glycerol 3-phosphate  (cytosol)
   Genes: WP_000965730.1 or SEKB_RS10545

47. Lysophospholipase L1 (2-acylglycerophosphotidate, n-C14:0), EC 3.1.1.5
   1-tetradecanoyl-sn-glycerol 3-phosphate + Water -> Glycerol 3-phosphate + proton + tetradecanoate (n-C14:0)  (cytosol)
   Genes: WP_000487685.1 or SEKB_RS19675

48. glycerol-3-phosphate acyltransferase (C14:1), EC 2.3.1.15
   Glycerol 3-phosphate + cis-tetradec-7-enoyl-[acyl-carrier protein] (n-C14:1) -> 1-tetradec-7-enoyl-sn-glycerol 3-phosphate + acyl carrier protein  (cytosol)
   Genes: (SEKB_RS08205 or WP_001272784.1) or (SEKB_RS22195 and SEKB_RS10715)

49. 1-tetradec-7-enoyl-sn-glycerol 3-phosphate O-acyltransferase (n-C14:1), EC 2.3.1.51
   1-tetradec-7-enoyl-sn-glycerol 3-phosphate + cis-tetradec-7-enoyl-[acyl-carrier protein] (n-C14:1) -> acyl carrier protein + 1,2-ditetradec-7-enoyl-sn-glycerol 3-phosphate  (cytosol)
   Genes: SEKB_RS10545 or WP_000965730.1

50. CDP-diacylglycerol synthetase (n-C14:1), EC 2.7.7.41
   CTP + proton + 1,2-ditetradec-7-enoyl-sn-glycerol 3-phosphate -> CDP-1,2-ditetradec-7-enoylglycerol + Diphosphate  (cytosol)
   Genes: WP_000922422.1 or SEKB_RS05235

51. CDP-Diacylglycerol pyrophostatase (n-C14:1), EC 3.6.1.26
   CDP-1,2-ditetradec-7-enoylglycerol + Water -> CMP + 2 proton + 1,2-ditetradec-7-enoyl-sn-glycerol 3-phosphate  (cytosol)
   Genes: WP_022630090.1 or SEKB_RS15935

52. Phosphatidylserine syntase (n-C14:1), EC 2.7.8.8
   CDP-1,2-ditetradec-7-enoylglycerol + L-serine -> CMP + proton + phosphatidylserine (ditetradec-7-enoyl, n-C14:1)  (cytosol)
   Genes: SEKB_RS12375

53. Phosphatidylserine decarboxylase (n-C14:1), EC 4.1.1.65
   proton + phosphatidylserine (ditetradec-7-enoyl, n-C14:1) -> Carbon dioxide + phosphatidylethanolamine (ditetradec-7-enoyl, n-C14:1)  (cytosol)
   Genes: SEKB_RS08855

54. Lysophospholipase L1 (2-acylglycerophosphotidate, n-C14:1), EC 3.1.1.5
   1-tetradec-7-enoyl-sn-glycerol 3-phosphate + Water -> Glycerol 3-phosphate + proton + tetradecenoate (n-C14:1)  (cytosol)
   Genes: SEKB_RS19675 or WP_000487685.1

55. glycerol-3-phosphate acyltransferase (C16:0), EC 2.3.1.15
   Glycerol 3-phosphate + Palmitoyl-ACP (n-C16:0ACP) -> 1-hexadecanoyl-sn-glycerol 3-phosphate + acyl carrier protein  (cytosol)
   Genes: (WP_001272784.1 or SEKB_RS08205) or (SEKB_RS10715 and SEKB_RS22195)

56. palmitoyl-1-acylglycerol-3-phosphate O-acyltransferase, EC 2.3.1.51
   1-hexadecanoyl-sn-glycerol 3-phosphate + Palmitoyl-CoA (n-C16:0CoA) -> Coenzyme A + 1,2-dihexadecanoyl-sn-glycerol 3-phosphate  (cytosol)
   Genes: SEKB_RS10545 or WP_000965730.1

57. CDP-diacylglycerol synthetase (n-C16:0), EC 2.7.7.41
   CTP + proton + 1,2-dihexadecanoyl-sn-glycerol 3-phosphate -> CDP-1,2-dihexadecanoylglycerol + Diphosphate  (cytosol)
   Genes: SEKB_RS05235 or WP_000922422.1

58. CDP-Diacylglycerol pyrophostatase (n-C16:0), EC 3.6.1.26
   CDP-1,2-dihexadecanoylglycerol + Water -> CMP + 2 proton + 1,2-dihexadecanoyl-sn-glycerol 3-phosphate  (cytosol)
   Genes: SEKB_RS15935 or WP_022630090.1

59. Phosphatidylserine syntase (n-C16:0), EC 2.7.8.8
   CDP-1,2-dihexadecanoylglycerol + L-serine -> CMP + proton + phosphatidylserine (dihexadecanoyl, n-C16:0)  (cytosol)
   Genes: SEKB_RS12375

60. Phosphatidylserine decarboxylase (n-C16:0), EC 4.1.1.65
   proton + phosphatidylserine (dihexadecanoyl, n-C16:0) -> Carbon dioxide + phosphatidylethanolamine (dihexadecanoyl, n-C16:0)  (cytosol)
   Genes: SEKB_RS08855

61. 1-hexadecanoyl-sn-glycerol 3-phosphate O-acyltransferase (n-C16:0), EC 2.3.1.51
   1-hexadecanoyl-sn-glycerol 3-phosphate + Palmitoyl-ACP (n-C16:0ACP) -> acyl carrier protein + 1,2-dihexadecanoyl-sn-glycerol 3-phosphate  (cytosol)
   Genes: WP_000965730.1 or SEKB_RS10545

62. Lysophospholipase L1 (2-acylglycerophosphotidate, n-C16:0), EC 3.1.1.5
   1-hexadecanoyl-sn-glycerol 3-phosphate + Water -> Glycerol 3-phosphate + proton + Hexadecanoate (n-C16:0)  (cytosol)
   Genes: WP_000487685.1 or SEKB_RS19675

63. glycerol-3-phosphate acyltransferase (C16:1), EC 2.3.1.15
   Glycerol 3-phosphate + cis-hexadec-9-enoyl-[acyl-carrier protein] (n-C16:1) -> 1-hexadec-9-enoyl-sn-glycerol 3-phosphate + acyl carrier protein  (cytosol)
   Genes: (WP_001272784.1 or SEKB_RS08205) or (SEKB_RS10715 and SEKB_RS22195)

64. 1-hexadec-7-enoyl-sn-glycerol 3-phosphate O-acyltransferase (n-C16:1), EC 2.3.1.51
   1-hexadec-9-enoyl-sn-glycerol 3-phosphate + cis-hexadec-9-enoyl-[acyl-carrier protein] (n-C16:1) -> acyl carrier protein + 1,2-dihexadec-9-enoyl-sn-glycerol 3-phosphate  (cytosol)
   Genes: WP_000965730.1 or SEKB_RS10545

65. CDP-diacylglycerol synthetase (n-C16:1), EC 2.7.7.41
   CTP + proton + 1,2-dihexadec-9-enoyl-sn-glycerol 3-phosphate -> CDP-1,2-dihexadec-9-enoylglycerol + Diphosphate  (cytosol)
   Genes: SEKB_RS05235 or WP_000922422.1

66. CDP-Diacylglycerol pyrophostatase (n-C16:1), EC 3.6.1.26
   CDP-1,2-dihexadec-9-enoylglycerol + Water -> CMP + 2 proton + 1,2-dihexadec-9-enoyl-sn-glycerol 3-phosphate  (cytosol)
   Genes: SEKB_RS15935 or WP_022630090.1

67. Phosphatidylserine syntase (n-C16:1), EC 2.7.8.8
   CDP-1,2-dihexadec-9-enoylglycerol + L-serine -> CMP + proton + phosphatidylserine (dihexadec-9-enoyl, n-C16:1)  (cytosol)
   Genes: SEKB_RS12375

68. Phosphatidylserine decarboxylase (n-C16:1), EC 4.1.1.65
   proton + phosphatidylserine (dihexadec-9-enoyl, n-C16:1) -> Carbon dioxide + phosphatidylethanolamine (dihexadec-9enoyl, n-C16:1)  (cytosol)
   Genes: SEKB_RS08855

69. Lysophospholipase L1 (2-acylglycerophosphotidate, n-C16:1), EC 3.1.1.5
   1-hexadec-9-enoyl-sn-glycerol 3-phosphate + Water -> Glycerol 3-phosphate + proton + Hexadecenoate (n-C16:1)  (cytosol)
   Genes: SEKB_RS19675 or WP_000487685.1

70. glycerol-3-phosphate acyltransferase (C18:0), EC 2.3.1.15
   Glycerol 3-phosphate + Octadecanoyl-ACP (n-C18:0ACP) -> 1-octadecanoyl-sn-glycerol 3-phosphate + acyl carrier protein  (cytosol)
   Genes: (WP_001272784.1 or SEKB_RS08205) or (SEKB_RS22195 and SEKB_RS10715)

71. 1-octadecanoyl-sn-glycerol 3-phosphate O-acyltransferase (n-C18:0), EC 2.3.1.51
   1-octadecanoyl-sn-glycerol 3-phosphate + Octadecanoyl-ACP (n-C18:0ACP) -> acyl carrier protein + 1,2-dioctadecanoyl-sn-glycerol 3-phosphate  (cytosol)
   Genes: SEKB_RS10545 or WP_000965730.1

72. Lysophospholipase L1 (2-acylglycerophosphotidate, n-C18:0), EC 3.1.1.5
   1-octadecanoyl-sn-glycerol 3-phosphate + Water -> Glycerol 3-phosphate + proton + octadecanoate (n-C18:0)  (cytosol)
   Genes: WP_000487685.1 or SEKB_RS19675

73. glycerol-3-phosphate acyltransferase (C18:1), EC 2.3.1.15
   Glycerol 3-phosphate + cis-octadec-11-enoyl-[acyl-carrier protein] (n-C18:1) -> 1-octadec-11-enoyl-sn-glycerol 3-phosphate + acyl carrier protein  (cytosol)
   Genes: (WP_001272784.1 or SEKB_RS08205) or (SEKB_RS22195 and SEKB_RS10715)

74. 1-octadec-7-enoyl-sn-glycerol 3-phosphate O-acyltransferase (n-C18:1), EC 2.3.1.51
   1-octadec-11-enoyl-sn-glycerol 3-phosphate + cis-octadec-11-enoyl-[acyl-carrier protein] (n-C18:1) -> acyl carrier protein + 1,2-dioctadec-11-enoyl-sn-glycerol 3-phosphate  (cytosol)
   Genes: WP_000965730.1 or SEKB_RS10545

75. CDP-diacylglycerol synthetase (n-C18:1), EC 2.7.7.41
   CTP + proton + 1,2-dioctadec-11-enoyl-sn-glycerol 3-phosphate -> CDP-1,2-dioctadec-11-enoylglycerol + Diphosphate  (cytosol)
   Genes: SEKB_RS05235 or WP_000922422.1

76. CDP-Diacylglycerol pyrophostatase (n-C18:1), EC 3.6.1.26
   CDP-1,2-dioctadec-11-enoylglycerol + Water -> CMP + 2 proton + 1,2-dioctadec-11-enoyl-sn-glycerol 3-phosphate  (cytosol)
   Genes: SEKB_RS15935 or WP_022630090.1

77. Phosphatidylserine syntase (n-C18:1), EC 2.7.8.8
   CDP-1,2-dioctadec-11-enoylglycerol + L-serine -> CMP + proton + phosphatidylserine (dioctadec-11-enoyl, n-C18:1)  (cytosol)
   Genes: SEKB_RS12375

78. Phosphatidylserine decarboxylase (n-C18:1), EC 4.1.1.65
   proton + phosphatidylserine (dioctadec-11-enoyl, n-C18:1) -> Carbon dioxide + phosphatidylethanolamine (dioctadec-11-enoyl, n-C18:1)  (cytosol)
   Genes: SEKB_RS08855

79. Lysophospholipase L1 (2-acylglycerophosphotidate, n-C18:1), EC 3.1.1.5
   1-octadec-11-enoyl-sn-glycerol 3-phosphate + Water -> Glycerol 3-phosphate + proton + octadecenoate (n-C18:1)  (cytosol)
   Genes: SEKB_RS19675 or WP_000487685.1

80. anteisopentadecanoyl-glycerol-3-phosphate O-acyltransferase, EC 2.3.1.15
   fa4coa,Anteiso-C15:0 CoA Anteisopentadecanoyl-CoA + Glycerol 3-phosphate + proton -> 1-anteisopentadecanoyl-sn-glycerol 3-phosphate (12-methyl-tetradecanoyl, anteiso-C15) + Coenzyme A  (cytosol)
   Genes: (SEKB_RS08205 or WP_001272784.1) or (SEKB_RS22195 and SEKB_RS10715)

81. anteisopentadecanoyl-1-acylglycerol-3-phosphate O-acyltransferase, EC 2.3.1.51
   1-anteisopentadecanoyl-sn-glycerol 3-phosphate (12-methyl-tetradecanoyl, anteiso-C15) + fa4coa,Anteiso-C15:0 CoA Anteisopentadecanoyl-CoA -> Coenzyme A + proton + 1,2-dianteisopentadecanoyl-sn-glycerol 3-phosphate (12-methyl-tetradecanoyl, anteiso-C15)  (cytosol)
   Genes: WP_000965730.1 or SEKB_RS10545

82. anteisopentadecanoyl-phosphatidate cytidylyltransferase, EC 2.7.7.41
   CTP + proton + 1,2-dianteisopentadecanoyl-sn-glycerol 3-phosphate (12-methyl-tetradecanoyl, anteiso-C15) -> CDP-1,2-dianteisopentadecanoylglycerol (12-methyl-tetradecanoyl, anteiso-C15) + Diphosphate  (cytosol)
   Genes: WP_000922422.1 or SEKB_RS05235

83. anteisopentadecanoyl-CDPdiacylglycerol-serine O-phosphatidyltransferase, EC 2.7.8.8
   CDP-1,2-dianteisopentadecanoylglycerol (12-methyl-tetradecanoyl, anteiso-C15) + L-serine -> CMP + proton + Phosphatidylserine (12-methyl-tetradecanoyl, anteiso-C15)  (cytosol)
   Genes: SEKB_RS12375

84. anteisopentadecanoyl-phosphatidylserine decarboxylase, EC 4.1.1.65
   proton + Phosphatidylserine (12-methyl-tetradecanoyl, anteiso-C15) -> Carbon dioxide + Phosphatidylethanolamine (12-methyl-tetradecanoyl, anteiso-C15)  (cytosol)
   Genes: SEKB_RS08855

85. anteisoheptadecanoyl-glycerol-3-phosphate O-acyltransferase, EC 2.3.1.15
   fa12coa,Anteiso-C17:0 CoA Anteisoheptadecanoyl-CoA + Glycerol 3-phosphate -> 1-anteisoheptadecanoyl-sn-glycerol 3-phosphate (14-methyl-hexadecanoyl, anteiso-C17) + Coenzyme A  (cytosol)
   Genes: (WP_001272784.1 or SEKB_RS08205) or (SEKB_RS22195 and SEKB_RS10715)

86. anteisoheptadecanoyl-1-acylglycerol-3-phosphate O-acyltransferase, EC 2.3.1.51
   1-anteisoheptadecanoyl-sn-glycerol 3-phosphate (14-methyl-hexadecanoyl, anteiso-C17) + fa12coa,Anteiso-C17:0 CoA Anteisoheptadecanoyl-CoA -> Coenzyme A + 1,2-dianteisoheptadecanoyl-sn-glycerol 3-phosphate (14-methyl-hexadecanoyl, anteiso-C17)  (cytosol)
   Genes: SEKB_RS10545 or WP_000965730.1

87. anteisoheptadecanoyl-phosphatidate cytidylyltransferase, EC 2.7.7.41
   CTP + proton + 1,2-dianteisoheptadecanoyl-sn-glycerol 3-phosphate (14-methyl-hexadecanoyl, anteiso-C17) -> CDP-1,2-dianteisoheptadecanoylglycerol (14-methyl-hexadecanoyl, anteiso-C17) + Diphosphate  (cytosol)
   Genes: WP_000922422.1 or SEKB_RS05235

88. anteisoheptadecanoyl-CDPdiacylglycerolsn-glycerol-3-phosphate 3-phosphatidyltransferase, EC 2.7.8.5
   CDP-1,2-dianteisoheptadecanoylglycerol (14-methyl-hexadecanoyl, anteiso-C17) + Glycerol 3-phosphate -> CMP + proton + Phosphatidylglycerophosphate (14-methyl-hexadecanoyl, anteiso-C17)  (cytosol)

89. anteisoheptadecanoyl-Phosphatidylglycerophosphate phosphohydrolase, EC 3.1.3.27
   Water + Phosphatidylglycerophosphate (14-methyl-hexadecanoyl, anteiso-C17) -> Phosphatidylglycerol (14-methyl-hexadecanoyl, anteiso-C17) + hydrogenphosphate  (cytosol)
   Genes: (WP_000154063.1 or SEKB_RS13315) or (WP_000948651.1 or SEKB_RS03585)

90. anteisoheptadecanoyl-CDPdiacylglycerol-serine O-phosphatidyltransferase, EC 2.7.8.8
   CDP-1,2-dianteisoheptadecanoylglycerol (14-methyl-hexadecanoyl, anteiso-C17) + L-serine -> CMP + proton + Phosphatidylserine (14-methyl-hexadecanoyl, anteiso-C17)  (cytosol)
   Genes: SEKB_RS12375

91. anteisoheptadecanoyl-phosphatidylserine decarboxylase, EC 4.1.1.65
   proton + Phosphatidylserine (14-methyl-hexadecanoyl, anteiso-C17) -> Carbon dioxide + Phosphatidylethanolamine (14-methyl-hexadecanoyl, anteiso-C17)  (cytosol)
   Genes: SEKB_RS08855

92. isotetradecanoyl-glycerol-3-phosphate O-acyltransferase, EC 2.3.1.15
   Glycerol 3-phosphate + proton + fa1coa,Iso-C14:0 CoA Isotetradecanoyl-CoA -> 1-isotetradecanoyl-sn-glycerol 3-phosphate (12-methyl-tridecanoyl, iso-C14) + Coenzyme A  (cytosol)
   Genes: (SEKB_RS08205 or WP_001272784.1) or (SEKB_RS10715 and SEKB_RS22195)

93. isotetradecanoyl-1-acylglycerol-3-phosphate O-acyltransferase, EC 2.3.1.51
   1-isotetradecanoyl-sn-glycerol 3-phosphate (12-methyl-tridecanoyl, iso-C14) + fa1coa,Iso-C14:0 CoA Isotetradecanoyl-CoA -> Coenzyme A + proton + 1,2-diisotetradecanoyl-sn-glycerol 3-phosphate (12-methyl-tridecanoyl, iso-C14)  (cytosol)
   Genes: SEKB_RS10545 or WP_000965730.1

94. isotetradecanoyl-phosphatidate cytidylyltransferase, EC 2.7.7.41
   CTP + proton + 1,2-diisotetradecanoyl-sn-glycerol 3-phosphate (12-methyl-tridecanoyl, iso-C14) -> CDP-1,2-diisotetradecanoylglycerol (12-methyl-tridecanoyl, iso-C14) + Diphosphate  (cytosol)
   Genes: SEKB_RS05235 or WP_000922422.1

95. isotetradecanoyl-CDPdiacylglycerol-serine O-phosphatidyltransferase, EC 2.7.8.8
   CDP-1,2-diisotetradecanoylglycerol (12-methyl-tridecanoyl, iso-C14) + L-serine -> CMP + proton + Phosphatidylserine (12-methyl-tridecanoyl, iso-C14)  (cytosol)
   Genes: SEKB_RS12375

96. isotetradecanoyl-phosphatidylserine decarboxylase, EC 4.1.1.65
   proton + Phosphatidylserine (12-methyl-tridecanoyl, iso-C14) -> Carbon dioxide + Phosphatidylethanolamine (12-methyl-tridecanoyl, iso-C14)  (cytosol)
   Genes: SEKB_RS08855

97. isopentadecanoyl-glycerol-3-phosphate O-acyltransferase, EC 2.3.1.15
   Glycerol 3-phosphate + proton + fa3coa,Iso-C15:0 CoA Isopentadecanoyl-CoA -> 1-isopentadecanoyl-sn-glycerol 3-phosphate (13-methyl-tetradecanoyl, iso-C15) + Coenzyme A  (cytosol)
   Genes: (SEKB_RS08205 or WP_001272784.1) or (SEKB_RS22195 and SEKB_RS10715)

98. isopentadecanoyl-1-acylglycerol-3-phosphate O-acyltransferase, EC 2.3.1.51
   1-isopentadecanoyl-sn-glycerol 3-phosphate (13-methyl-tetradecanoyl, iso-C15) + fa3coa,Iso-C15:0 CoA Isopentadecanoyl-CoA -> Coenzyme A + proton + 1,2-diisopentadecanoyl-sn-glycerol 3-phosphate (13-methyl-tetradecanoyl, iso-C15)  (cytosol)
   Genes: WP_000965730.1 or SEKB_RS10545

99. isopentadecanoyl-phosphatidate cytidylyltransferase, EC 2.7.7.41
   CTP + proton + 1,2-diisopentadecanoyl-sn-glycerol 3-phosphate (13-methyl-tetradecanoyl, iso-C15) -> CDP-1,2-diisopentadecanoylglycerol (13-methyl-tetradecanoyl, iso-C15) + Diphosphate  (cytosol)
   Genes: WP_000922422.1 or SEKB_RS05235

Subsystem: Glycerophospholipid metabolism